One subsystem of Bifidobacterium dentium ATCC 27678 (cgj-tang/MAMBO_MCMC_run), a genome-scale metabolic model of Bifidobacterium dentium ATCC 27678: 14 reactions and 12 genes.
The model file names no subsystems; reactions are grouped by the subsystem or pathway that their identifiers have in BiGG, VMH, KEGG or MetaCyc, so a group may be only a fragment of its pathway.

reaction | equation | compartment | EC | gene rule | PMID
Sedoheptulose 1,7-bisphosphate D-glyceraldehyde-3-phosphate-lyase | Sedoheptulose 1,7-bisphosphate <=> Dihydroxyacetone phosphate + D-Erythrose 4-phosphate | cytosol | 4.1.2.13 | 6666666.58910.peg.644 [g206] | -
transaldolase | Glyceraldehyde 3-phosphate + Sedoheptulose 7-phosphate <=> D-Erythrose 4-phosphate + D-Fructose 6-phosphate | cytosol | 2.2.1.2 | 6666666.58910.peg.1819 [g435] | -
transketolase | D-Erythrose 4-phosphate + D-xylulose 5-phosphate(2-) <=> D-Fructose 6-phosphate + Glyceraldehyde 3-phosphate | cytosol | 2.2.1.1 | 6666666.58910.peg.1818 [g456] | -
transketolase | alpha-D-Ribose 5-phosphate + D-xylulose 5-phosphate(2-) <=> Glyceraldehyde 3-phosphate + Sedoheptulose 7-phosphate | cytosol | 2.2.1.1 | 6666666.58910.peg.1818 [g456] | -
glucose 6-phosphate dehydrogenase | D-Glucose 6-phosphate + NADP+ <=> 6-phospho-D-glucono-1,5-lactone + H+ + NADPH | cytosol | 1.1.1.49 | 6666666.58910.peg.2103 [g220] | -
beta-D-Glucose-6-phosphateNADP+ 1-oxoreductase | beta-D-glucose 6-phosphate + NADP+ <=> 6-phospho-D-glucono-1,5-lactone + H+ + NADPH | cytosol | 1.1.1.49 | 6666666.58910.peg.2103 [g220] | -
6-phosphogluconolactonase | 6-phospho-D-glucono-1,5-lactone + H2O => 6-Phospho-D-gluconate + H+ | cytosol | 3.1.1.31 | 6666666.58910.peg.2105 [g377] | -
6-phosphogluconate dehydratase | 6-Phospho-D-gluconate => 2-Dehydro-3-deoxy-D-gluconate 6-phosphate + H2O | cytosol | 4.2.1.12 | - | -
2-dehydro-3-deoxy-phosphogluconate aldolase | 2-Dehydro-3-deoxy-D-gluconate 6-phosphate => Glyceraldehyde 3-phosphate + pyruvate | cytosol | 4.1.2.14 | - | -
phosphogluconate dehydrogenase | 6-Phospho-D-gluconate + NADP+ => CO2 + NADPH + D-ribulose 5-phosphate(2-) | cytosol | 1.1.1.44 | 6666666.58910.peg.2106 [g259] or 473819.7.peg.431 [g260] | -
ribulose 5-phosphate 3-epimerase | D-ribulose 5-phosphate(2-) <=> D-xylulose 5-phosphate(2-) | cytosol | 5.1.3.1 | 6666666.58910.peg.1193 [g416] or 6666666.58910.peg.1775 [g417] | -
D-Xylulose 5-phosphate D-glyceraldehyde-3-phosphate-lyase | phosphate + D-xylulose 5-phosphate(2-) => Acetyl phosphate + Glyceraldehyde 3-phosphate + H2O | cytosol | 4.1.2.22 | 6666666.58910.peg.1950 [g205] | -
ribose-5-phosphate isomerase | alpha-D-Ribose 5-phosphate <=> D-ribulose 5-phosphate(2-) | cytosol | 5.3.1.6 | 6666666.58910.peg.263 [g424] | -
alpha-D-Glucose 6-phosphate ketol-isomerase | D-Glucose 6-phosphate <=> beta-D-glucose 6-phosphate | cytosol | 5.3.1.9 | 6666666.58910.peg.399 [g221] | -

Subsystem: Pentose phosphate pathway